One subsystem of akk_GCF_018847015.1 (Zhangjyfree/fast-mic-manuscript), a genome-scale metabolic model of an organism or community that the file does not name: 100 reactions and 8 genes.

1. Butanoate:CoA ligase (AMP-forming), EC 6.2.1.2, 6.2.1.3
   ATP + CoA + Butyrate => PPi + H+ + AMP + Butyryl-CoA  (cytosol)

2. Palmitate:CoA ligase (AMP-forming), EC 6.2.1.2, 6.2.1.3
   ATP + CoA + Palmitate => PPi + H+ + AMP + Palmitoyl-CoA  (cytosol)

3. FACOAL140(ISO), EC 6.2.1.2, 6.2.1.3
   ATP + CoA + fa1 => PPi + AMP + fa1coa  (cytosol)

4. FACOAL150(anteiso), EC 6.2.1.2, 6.2.1.3
   ATP + CoA + fa4 => PPi + AMP + fa4coa  (cytosol)

5. FACOAL150(ISO), EC 6.2.1.2, 6.2.1.3
   ATP + CoA + fa3 => PPi + AMP + fa3coa  (cytosol)

6. FACOAL160(ISO), EC 6.2.1.2, 6.2.1.3
   ATP + CoA + fa6 => PPi + AMP + fa6coa  (cytosol)

7. FACOAL170(anteiso), EC 6.2.1.2, 6.2.1.3
   ATP + CoA + fa12 => PPi + AMP + fa12coa  (cytosol)

8. FACOAL170(ISO), EC 6.2.1.2, 6.2.1.3
   ATP + CoA + fa11 => PPi + AMP + fa11coa  (cytosol)

9. (3R)-3-Hydroxybutanoyl-[acyl-carrier-protein] hydro-lyase, EC 4.2.1.59
   (R)-3-Hydroxybutanoyl-[acyl-carrier protein] => H2O + But-2-enoyl-[acyl-carrier protein]  (cytosol)
   Genes: NZ_CP072018_1_2299

10. 3-hydroxyacyl-[acyl-carrier-protein] dehydratase (n-C4:0), EC 4.2.1.59
   (R)-3-Hydroxyacyl-[acyl-carrier protein] <=> H2O + But-2-enoyl-[acyl-carrier protein]  (cytosol)
   Genes: NZ_CP072018_1_2299

11. (3R)-3-Hydroxybutanoyl-[acyl-carrier-protein] hydro-lyase, EC 2.3.1.85, 2.3.1.86
   D-3-Hydroxyhexanoyl-[acp] <=> H2O + (2E)-Hexenoyl-[acp]  (cytosol)
   Genes: NZ_CP072018_1_2299 or NZ_CP072018_1_254 or NZ_CP072018_1_751

12. (3R)-3-Hydroxypalmitoyl-[acyl-carrier-protein] hydro-lyase, EC 2.3.1.85, 2.3.1.86
   R-3-hydroxypalmitoyl-acyl-carrierprotein- <=> H2O + (2E)-Hexadecenoyl-[acp]  (cytosol)
   Genes: NZ_CP072018_1_2299 or NZ_CP072018_1_254 or NZ_CP072018_1_751

13. (3R)-3-Hydroxybutanoyl-[acyl-carrier-protein] hydro-lyase, EC 2.3.1.85, 2.3.1.86
   (R)-3-Hydroxyoctanoyl-[acyl-carrier protein] => H2O + (2E)-Octenoyl-[acp]  (cytosol)
   Genes: NZ_CP072018_1_2299 or NZ_CP072018_1_254 or NZ_CP072018_1_751

14. (3R)-3-Hydroxypalmitoyl-[acyl-carrier-protein] hydro-lyase, EC 2.3.1.85, 2.3.1.86
   HMA <=> H2O + (2E)-Tetradecenoyl-[acp]  (cytosol)
   Genes: NZ_CP072018_1_2299 or NZ_CP072018_1_254 or NZ_CP072018_1_751

15. (3R)-3-Hydroxypalmitoyl-[acyl-carrier-protein]:NADP+ oxidoreductase, EC 2.3.1.85, 2.3.1.86
   NADP + R-3-hydroxypalmitoyl-acyl-carrierprotein- <=> H+ + NADPH + 3-oxohexadecanoyl-acp  (cytosol)
   Genes: NZ_CP072018_1_1170 or NZ_CP072018_1_254 or NZ_CP072018_1_751

16. (3R)-3-Hydroxyhexanoyl-[acyl-carrier-protein]:NADP+ oxidoreductase, EC 2.3.1.85, 2.3.1.86
   NADP + D-3-Hydroxyhexanoyl-[acp] <=> H+ + NADPH + 3-Oxohexanoyl-[acp]  (cytosol)
   Genes: NZ_CP072018_1_1170 or NZ_CP072018_1_254 or NZ_CP072018_1_751

17. (3R)-3-Hydroxybutanoyl-[acyl-carrier protein]:NADP+ oxidoreductase, EC 2.3.1.85, 2.3.1.86
   NADP + (R)-3-Hydroxybutanoyl-[acyl-carrier protein] <=> H+ + NADPH + Acetoacetyl-ACP  (cytosol)
   Genes: NZ_CP072018_1_1170 or NZ_CP072018_1_254 or NZ_CP072018_1_751

18. (3R)-3-Hydroxydodecanoyl-[acyl-carrier-protein]:NADP+ oxidoreductase, EC 2.3.1.85, 2.3.1.86
   NADP + D-3-Hydroxydodecanoyl-[acp] <=> H+ + NADPH + 3-oxododecanoyl-acp  (cytosol)
   Genes: NZ_CP072018_1_1170 or NZ_CP072018_1_254 or NZ_CP072018_1_751

19. (3R)-3-Hydroxyoctanoyl-[acyl-carrier-protein]:NADP+ oxidoreductase, EC 2.3.1.85, 2.3.1.86
   NADP + (R)-3-Hydroxyoctanoyl-[acyl-carrier protein] <=> H+ + NADPH + 3-oxooctanoyl-acp  (cytosol)
   Genes: NZ_CP072018_1_1170 or NZ_CP072018_1_254 or NZ_CP072018_1_751

20. (3R)-3-Hydroxytetradecanoyl-[acyl-carrier-protein]:NADP+ oxidoreductase, EC 2.3.1.85, 2.3.1.86
   NADP + HMA <=> H+ + NADPH + 3-oxotetradecanoyl-acp  (cytosol)
   Genes: NZ_CP072018_1_1170 or NZ_CP072018_1_254 or NZ_CP072018_1_751

21. Octanoyl-[acyl-carrier protein]:malonyl-[acyl-carrier-protein] C-acyltransferase (decarboxylating), EC 2.3.1.179, 2.3.1.41
   H+ + Octanoyl-ACP + Malonyl-acyl-carrierprotein- => CO2 + 3-oxodecanoyl-acp + ACP  (cytosol)
   Genes: NZ_CP072018_1_254 or NZ_CP072018_1_424 or NZ_CP072018_1_751

22. (3R)-3-Hydroxydecanoyl-[acyl-carrier-protein]:NADP+ oxidoreductase, EC 2.3.1.85, 2.3.1.86
   H+ + NADPH + 3-oxodecanoyl-acp => NADP + (R)-3-Hydroxydecanoyl-[acyl-carrier protein]  (cytosol)
   Genes: NZ_CP072018_1_1170 or NZ_CP072018_1_254 or NZ_CP072018_1_751

23. (3R)-3-Hydroxybutanoyl-[acyl-carrier-protein] hydro-lyase, EC 2.3.1.85, 2.3.1.86
   (R)-3-Hydroxydecanoyl-[acyl-carrier protein] <=> H2O + (2E)-Decenoyl-[acp]  (cytosol)
   Genes: NZ_CP072018_1_2299 or NZ_CP072018_1_254 or NZ_CP072018_1_751

24. Tetradecanoyl-[acyl-carrier protein]:malonyl-[acyl-carrier-protein] C-acyltransferase (decarboxylating), EC 2.3.1.179, 2.3.1.41
   H+ + Myristoyl-ACP + Malonyl-acyl-carrierprotein- => CO2 + 3-oxohexadecanoyl-acp + ACP  (cytosol)
   Genes: NZ_CP072018_1_254 or NZ_CP072018_1_424 or NZ_CP072018_1_751

25. dodecanoyl-[acyl-carrier-protein]:malonyl-[acyl-carrier-protein] C-acyltransferase (decarboxylating), EC 2.3.1.179, 2.3.1.41
   H+ + Dodecanoyl-ACP + Malonyl-acyl-carrierprotein- => CO2 + 3-oxotetradecanoyl-acp + ACP  (cytosol)
   Genes: NZ_CP072018_1_254 or NZ_CP072018_1_424 or NZ_CP072018_1_751

26. butyryl-[acyl-carrier protein]:malonyl-[acyl-carrier-protein] C-acyltransferase (decarboxylating), EC 2.3.1.179, 2.3.1.41
   H+ + Butyryl-ACP + Malonyl-acyl-carrierprotein- => CO2 + 3-Oxohexanoyl-[acp] + ACP  (cytosol)
   Genes: NZ_CP072018_1_254 or NZ_CP072018_1_424 or NZ_CP072018_1_751

27. Acyl-[acyl-carrier-protein]:malonyl-[acyl-carrier-protein] C-acyltransferase (decarboxylating), EC 2.3.1.179, 2.3.1.41
   H+ + Malonyl-acyl-carrierprotein- + Acetyl-ACP => CO2 + Acetoacetyl-ACP + ACP  (cytosol)
   Genes: NZ_CP072018_1_254 or NZ_CP072018_1_424 or NZ_CP072018_1_751

28. Decanoyl-[acyl-carrier protein]:malonyl-[acyl-carrier-protein] C-acyltransferase (decarboxylating), EC 2.3.1.179, 2.3.1.41
   H+ + Decanoyl-ACP + Malonyl-acyl-carrierprotein- => CO2 + 3-oxododecanoyl-acp + ACP  (cytosol)
   Genes: NZ_CP072018_1_254 or NZ_CP072018_1_424 or NZ_CP072018_1_751

29. hexanoyl-[acyl-carrier protein]:malonyl-[acyl-carrier-protein] C-acyltransferase (decarboxylating), EC 2.3.1.179, 2.3.1.41
   H+ + Hexanoyl-ACP + Malonyl-acyl-carrierprotein- => CO2 + 3-oxooctanoyl-acp + ACP  (cytosol)
   Genes: NZ_CP072018_1_254 or NZ_CP072018_1_424 or NZ_CP072018_1_751

30. 4-methyl-3-oxo-hexanoyl-ACP:NADP+ oxidoreductase, EC 1.1.1.100
   H+ + NADPH + 4-methyl-3-oxo-hexanoyl-ACP <=> NADP + 4-methyl-3-hydroxy-hexanoyl-ACP  (cytosol)
   Genes: NZ_CP072018_1_1170

31. 6-methyl-3-oxo-octanoyl-ACP:NADP+ oxidoreductase, EC 1.1.1.100
   H+ + NADPH + 6-methyl-3-oxo-octanoyl-ACP <=> NADP + 6-methyl-3-hydroxy-octanoyl-ACP  (cytosol)
   Genes: NZ_CP072018_1_1170

32. 8-methyl-3-oxo-decanoyl-ACP:NADP+ oxidoreductase, EC 1.1.1.100
   H+ + NADPH + 8-methyl-3-oxo-decanoyl-ACP <=> NADP + 8-methyl-3-hydroxy-decanoyl-ACP  (cytosol)
   Genes: NZ_CP072018_1_1170

33. 10-methyl-3-oxo-dodecanoyl-ACP:NADP+ oxidoreductase, EC 1.1.1.100
   H+ + NADPH + 10-methyl-3-oxo-dodecanoyl-ACP <=> NADP + 10-methyl-3-hydroxy-dodecanoyl-ACP  (cytosol)
   Genes: NZ_CP072018_1_1170

34. 12-methyl-3-oxo-tetra-decanoyl-ACP:NADP+ oxidoreductase, EC 1.1.1.100
   H+ + NADPH + 12-methyl-3-oxo-tetra-decanoyl-ACP <=> NADP + 12-methyl-3-hydroxy-tetra-decanoyl-ACP  (cytosol)
   Genes: NZ_CP072018_1_1170

35. 14-methyl-3-oxo-hexa-decanoyl-ACP:NADP+ oxidoreductase, EC 1.1.1.100
   H+ + NADPH + 14-methyl-3-oxo-hexa-decanoyl-ACP <=> NADP + 14-methyl-3-hydroxy-hexa-decanoyl-ACP  (cytosol)
   Genes: NZ_CP072018_1_1170

36. 5-methyl-3-oxo-hexanoyl-ACP:NADP+ oxidoreductase, EC 1.1.1.100
   H+ + NADPH + 5-methyl-3-oxo-hexanoyl-ACP <=> NADP + 5-methyl-3-hydroxy-hexanoyl-ACP  (cytosol)
   Genes: NZ_CP072018_1_1170

37. 7-methyl-3-oxo-octanoyl-ACP:NADP+ oxidoreductase, EC 1.1.1.100
   H+ + NADPH + 7-methyl-3-oxo-octanoyl-ACP <=> NADP + 7-methyl-3-hydroxy-octanoyl-ACP  (cytosol)
   Genes: NZ_CP072018_1_1170

38. 9-methyl-3-oxo-decanoyl-ACP:NADP+ oxidoreductase, EC 1.1.1.100
   H+ + NADPH + 9-methyl-3-oxo-decanoyl-ACP <=> NADP + 9-methyl-3-hydroxy-decanoyl-ACP  (cytosol)
   Genes: NZ_CP072018_1_1170

39. 11-methyl-3-oxo-dodecanoyl-ACP:NADP+ oxidoreductase, EC 1.1.1.100
   H+ + NADPH + 11-methyl-3-oxo-dodecanoyl-ACP <=> NADP + 11-methyl-3-hydroxy-dodecanoyl-ACP  (cytosol)
   Genes: NZ_CP072018_1_1170

40. 13-methyl-3-oxo-tetra-decanoyl-ACP:NADP+ oxidoreductase, EC 1.1.1.100
   H+ + NADPH + 13-methyl-3-oxo-tetra-decanoyl-ACP <=> NADP + 13-methyl-3-hydroxy-tetra-decanoyl-ACP  (cytosol)
   Genes: NZ_CP072018_1_1170

41. 15-methyl-3-oxo-hexa-decanoyl-ACP:NADP+ oxidoreductase, EC 1.1.1.100
   H+ + NADPH + 15-methyl-3-oxo-hexa-decanoyl-ACP <=> NADP + 15-methyl-3-hydroxy-hexa-decanoyl-ACP  (cytosol)
   Genes: NZ_CP072018_1_1170

42. 4-methyl-3-oxo-pentanoyl-ACP:NADP+ oxidoreductase, EC 1.1.1.100
   H+ + NADPH + 4-methyl-3-oxo-pentanoyl-ACP <=> NADP + 4-methyl-3-hydroxy-pentanoyl-ACP  (cytosol)
   Genes: NZ_CP072018_1_1170

43. 6-methyl-3-oxo-heptanoyl-ACP:NADP+ oxidoreductase, EC 1.1.1.100
   H+ + NADPH + 6-methyl-3-oxo-heptanoyl-ACP <=> NADP + 6-methyl-3-hydroxy-heptanoyl-ACP  (cytosol)
   Genes: NZ_CP072018_1_1170

44. 8-methyl-3-oxo-nonanoyl-ACP:NADP+ oxidoreductase, EC 1.1.1.100
   H+ + NADPH + 8-methyl-3-oxo-nonanoyl-ACP <=> NADP + 8-methyl-3-hydroxy-nonanoyl-ACP  (cytosol)
   Genes: NZ_CP072018_1_1170

45. 10-methyl-3-oxo-undecanoyl-ACP:NADP+ oxidoreductase, EC 1.1.1.100
   H+ + NADPH + 10-methyl-3-oxo-undecanoyl-ACP <=> NADP + 10-methyl-3-hydroxy-undecanoyl-ACP  (cytosol)
   Genes: NZ_CP072018_1_1170

46. 12-methyl-3-oxo-tridecanoyl-ACP:NADP+ oxidoreductase, EC 1.1.1.100
   H+ + NADPH + 12-methyl-3-oxo-tridecanoyl-ACP <=> NADP + 12-methyl-3-hydroxy-tridecanoyl-ACP  (cytosol)
   Genes: NZ_CP072018_1_1170

47. 14-methyl-3-oxo-pentadecanoyl-ACP:NADP+ oxidoreductase, EC 1.1.1.100
   H+ + NADPH + 14-methyl-3-oxo-pentadecanoyl-ACP <=> NADP + 14-methyl-3-hydroxy-pentadecanoyl-ACP  (cytosol)
   Genes: NZ_CP072018_1_1170

48. 3-Hydroxyoctodecanoyl-ACP:NADP+ oxidoreductase, EC 1.1.1.100
   H+ + NADPH + 3-Oxooctodecanoyl-ACP <=> NADP + 3-Hydroxyoctodecanoyl-ACP  (cytosol)
   Genes: NZ_CP072018_1_1170

49. Dodecanoyl-[acyl-carrier-protein] hydrolase, EC 3.1.2.21
   H2O + Dodecanoyl-ACP => H+ + ACP + ddca  (cytosol)
   Genes: NZ_CP072018_1_1264 or NZ_CP072018_1_640 or NZ_CP072018_1_909

50. acyl-coenzyme A ligase, EC 6.2.1.2, 6.2.1.3
   ATP + CoA + ddca => PPi + H+ + AMP + Lauroyl-CoA  (cytosol)

51. (3R)-3-Hydroxypalmitoyl-[acyl-carrier protein] hydro-lyase, EC 4.2.1.59
   R-3-hydroxypalmitoyl-acyl-carrierprotein- <=> H2O + 2-Hexadecenoyl-[acyl-carrier protein]  (cytosol)
   Genes: NZ_CP072018_1_2299

52. 3-oxoacyl-[acyl-carrier-protein] synthase (n-C12:1), EC 2.3.1.179, 2.3.1.41
   H+ + Malonyl-acyl-carrierprotein- + cis-dec-3-enoyl-[acyl-carrier protein] => CO2 + ACP + 3-oxo-cis-dodec-5-enoyl-[acyl-carrier protein]  (cytosol)
   Genes: NZ_CP072018_1_424

53. 3-oxoacyl-[acyl-carrier-protein] reductase (n-C12:1), EC 1.1.1.100
   H+ + NADPH + 3-oxo-cis-dodec-5-enoyl-[acyl-carrier protein] <=> NADP + (R)-3-hydroxy-cis-dodec-5-enoyl-[acyl-carrier protein]  (cytosol)
   Genes: NZ_CP072018_1_1170

54. 3-hydroxyacyl-[acyl-carrier-protein] dehydratase (n-C12:1), EC 4.2.1.59
   (R)-3-hydroxy-cis-dodec-5-enoyl-[acyl-carrier protein] => H2O + trans-3-cis-5-dodecenoyl-[acyl-carrier protein]  (cytosol)
   Genes: NZ_CP072018_1_2299

55. 3-oxoacyl-[acyl-carrier-protein] synthase (n-C14:1), EC 2.3.1.179, 2.3.1.41
   H+ + Malonyl-acyl-carrierprotein- + cis-dodec-5-enoyl-[acyl-carrier protein] => CO2 + ACP + 3-oxo-cis-myristol-7-eoyl-[acyl-carrier protein]  (cytosol)
   Genes: NZ_CP072018_1_424

56. 3-oxoacyl-[acyl-carrier-protein] reductase (n-C14:1), EC 1.1.1.100
   H+ + NADPH + 3-oxo-cis-myristol-7-eoyl-[acyl-carrier protein] <=> NADP + (R)-3-hydroxy-cis-myristol-7-eoyl-[acyl-carrier protein]  (cytosol)
   Genes: NZ_CP072018_1_1170

57. 3-hydroxyacyl-[acyl-carrier-protein] dehydratase (n-C14:1), EC 4.2.1.59
   (R)-3-hydroxy-cis-myristol-7-eoyl-[acyl-carrier protein] => H2O + trans-3-cis-7-myristoleoyl-[acyl-carrier protein]  (cytosol)
   Genes: NZ_CP072018_1_2299

58. 3-oxoacyl-[acyl-carrier-protein] synthase (n-C16:1), EC 2.3.1.179, 2.3.1.41
   H+ + Malonyl-acyl-carrierprotein- + Tetradecenoyl-ACP => CO2 + ACP + 3-oxo-cis-palm-9-eoyl-[acyl-carrier protein]  (cytosol)
   Genes: NZ_CP072018_1_424

59. 3-oxoacyl-[acyl-carrier-protein] reductase (n-C16:1), EC 1.1.1.100
   H+ + NADPH + 3-oxo-cis-palm-9-eoyl-[acyl-carrier protein] <=> NADP + (R)-3-hydroxy-cis-palm-9-eoyl-[acyl-carrier protein]  (cytosol)
   Genes: NZ_CP072018_1_1170

60. 3-hydroxyacyl-[acyl-carrier-protein] dehydratase (n-C16:1), EC 4.2.1.59
   (R)-3-hydroxy-cis-palm-9-eoyl-[acyl-carrier protein] => H2O + trans-3-cis-9-palmitoleoyl-[acyl-carrier protein]  (cytosol)
   Genes: NZ_CP072018_1_2299

61. 3-oxoacyl-[acyl-carrier-protein] synthase (n-C18:0), EC 2.3.1.179, 2.3.1.41
   H+ + Malonyl-acyl-carrierprotein- + Palmitoyl-ACP => CO2 + ACP + 3-Oxooctadecanoyl-[acyl-carrier protein]  (cytosol)
   Genes: NZ_CP072018_1_424

62. 3-oxoacyl-[acyl-carrier-protein] reductase (n-C18:0), EC 1.1.1.100
   H+ + NADPH + 3-Oxooctadecanoyl-[acyl-carrier protein] <=> NADP + R-3-Hydroxyoctadecanoyl-acyl-carrierprotein-  (cytosol)
   Genes: NZ_CP072018_1_1170

63. 3-hydroxyacyl-[acyl-carrier-protein] dehydratase (n-C18:0), EC 4.2.1.59
   R-3-Hydroxyoctadecanoyl-acyl-carrierprotein- => H2O + trans-octadec-2-enoyl-[acyl-carrier protein]  (cytosol)
   Genes: NZ_CP072018_1_2299

64. 3-oxoacyl-[acyl-carrier-protein] synthase (n-C18:1), EC 2.3.1.179, 2.3.1.41
   H+ + Malonyl-acyl-carrierprotein- + Hexadecenoyl-ACP => CO2 + ACP + 3-oxo-cis-vacc-11-enoyl-[acyl-carrier protein]  (cytosol)
   Genes: NZ_CP072018_1_424

65. 3-oxoacyl-[acyl-carrier-protein] reductase (n-C18:1), EC 1.1.1.100
   H+ + NADPH + 3-oxo-cis-vacc-11-enoyl-[acyl-carrier protein] <=> NADP + (R)-3-hydroxy-cis-vacc-11-enoyl-[acyl-carrier protein]  (cytosol)
   Genes: NZ_CP072018_1_1170

66. 3-hydroxyacyl-[acyl-carrier-protein] dehydratase (n-C18:1), EC 4.2.1.59
   (R)-3-hydroxy-cis-vacc-11-enoyl-[acyl-carrier protein] => H2O + trans-3-cis-11-vacceoyl-[acyl-carrier protein]  (cytosol)
   Genes: NZ_CP072018_1_2299

67. fatty-acyl-ACP hydrolase, EC 3.1.2.14
   H2O + Decanoyl-ACP => H+ + ACP + Decanoate  (cytosol)

68. fatty-acid--CoA ligase (decanoate), peroxisomal, EC 6.2.1.2, 6.2.1.3
   ATP + CoA + Decanoate => PPi + H+ + AMP + Decanoyl-CoA  (cytosol)

69. fatty-acyl-ACP hydrolase, EC 3.1.2.14
   H2O + Myristoyl-ACP => H+ + ACP + Myristic acid  (cytosol)

70. acyl-coenzyme A ligase, EC 6.2.1.2, 6.2.1.3
   ATP + CoA + Myristic acid => PPi + H+ + AMP + Myristoyl-CoA  (cytosol)

71. fatty-acyl-ACP hydrolase, EC 3.1.2.14
   H2O + Octanoyl-ACP => H+ + ACP + octanoate  (cytosol)

72. octanoyl-CoA ligase, EC 6.2.1.2, 6.2.1.3
   ATP + CoA + octanoate => PPi + H+ + AMP + Octanoyl-CoA  (cytosol)

73. fatty-acid-CoA ligase (decanoate transport via vectoral Co-A coupling), EC 6.2.1.2, 6.2.1.3
   ATP [cytosol] + CoA [cytosol] + H+ [extracellular space] + Decanoate [extracellular space] => PPi [cytosol] + 2 H+ [cytosol] + AMP [cytosol] + Decanoyl-CoA [cytosol]

74. fatty-acid-CoA ligase (dodecanoate transport via vectoral Co-A coupling), EC 6.2.1.2, 6.2.1.3
   ATP [cytosol] + CoA [cytosol] + H+ [extracellular space] + ddca [extracellular space] => PPi [cytosol] + 2 H+ [cytosol] + AMP [cytosol] + Lauroyl-CoA [cytosol]

75. fatty-acid-CoA ligase (tetradecanoate transport via vectoral Co-A coupling), EC 6.2.1.2, 6.2.1.3
   ATP [cytosol] + CoA [cytosol] + H+ [extracellular space] + Myristic acid [extracellular space] => PPi [cytosol] + 2 H+ [cytosol] + AMP [cytosol] + Myristoyl-CoA [cytosol]

76. fatty-acid-CoA ligase (tetradecenoate transport via vectoral Co-A coupling), EC 6.2.1.2, 6.2.1.3
   ATP [cytosol] + CoA [cytosol] + H+ [extracellular space] + tetradecenoate [extracellular space] => PPi [cytosol] + H+ [cytosol] + AMP [cytosol] + Tetradecenoyl-CoA [cytosol]

77. fatty-acid-CoA ligase (hexadecanoate transport via vectoral Co-A coupling), EC 6.2.1.2, 6.2.1.3
   ATP [cytosol] + CoA [cytosol] + H+ [extracellular space] + Palmitate [extracellular space] => PPi [cytosol] + 2 H+ [cytosol] + AMP [cytosol] + Palmitoyl-CoA [cytosol]

78. fatty-acid-CoA ligase (hexadecenoate transport via vectoral Co-A coupling), EC 6.2.1.2, 6.2.1.3
   ATP [cytosol] + CoA [cytosol] + H+ [extracellular space] + hexadecenoate [extracellular space] => PPi [cytosol] + H+ [cytosol] + AMP [cytosol] + Hexadecenoyl-CoA [cytosol]

79. fatty-acid-CoA ligase (octadecanoate transport via vectoral Co-A coupling), EC 6.2.1.2, 6.2.1.3
   ATP [cytosol] + CoA [cytosol] + H+ [extracellular space] + ocdca [extracellular space] => PPi [cytosol] + 2 H+ [cytosol] + AMP [cytosol] + strcoa [cytosol]

80. fatty-acid-CoA ligase (octadecenoate transport via vectoral Co-A coupling), EC 6.2.1.2, 6.2.1.3
   ATP [cytosol] + CoA [cytosol] + H+ [extracellular space] + octadecenoate [extracellular space] => PPi [cytosol] + H+ [cytosol] + AMP [cytosol] + Octadecenoyl-CoA [cytosol]

81. fatty-acid-CoA ligase (hexanoate transport via vectoral Co-A coupling), EC 6.2.1.2, 6.2.1.3
   ATP [cytosol] + CoA [cytosol] + H+ [extracellular space] + Hexanoate [extracellular space] => PPi [cytosol] + 2 H+ [cytosol] + AMP [cytosol] + Hexanoyl-CoA [cytosol]

82. fatty-acid-CoA ligase (octanoate transport via vectoral Co-A coupling), EC 6.2.1.2, 6.2.1.3
   ATP [cytosol] + CoA [cytosol] + H+ [extracellular space] + octanoate [extracellular space] => PPi [cytosol] + 2 H+ [cytosol] + AMP [cytosol] + Octanoyl-CoA [cytosol]

83. fatty-acid--CoA ligase (octadecynoate), EC 6.2.1.2, 6.2.1.3
   ATP + CoA + octadecynoate => PPi + AMP + Octadecynoyl-CoA  (cytosol)

84. fatty-acyl-ACP hydrolase, EC 3.1.2.14
   H2O + Octadecanoyl-ACP => H+ + ACP + ocdca  (cytosol)

85. acyl-coenzyme A ligase, EC 6.2.1.2, 6.2.1.3
   ATP + CoA + ocdca => PPi + H+ + AMP + strcoa  (cytosol)

86. fatty-acid--CoA ligase (Iso-C16:1), EC 6.2.1.2, 6.2.1.3
   ATP + CoA + Fatty acid (Iso-C16:1) <=> PPi + H+ + AMP + Iso-C16:1 CoA  (cytosol)

87. fatty-acid--CoA ligase (anteiso-C17:1), EC 6.2.1.2, 6.2.1.3
   ATP + CoA + Fatty acid (Anteiso-C17:1) <=> PPi + H+ + AMP + Anteiso-C17:1 CoA  (cytosol)

88. fatty-acid--CoA ligase (Iso-C17:1), EC 6.2.1.2, 6.2.1.3
   ATP + CoA + Fatty acid (Iso-C17:1) <=> PPi + H+ + AMP + Iso-C17:1 CoA  (cytosol)

89. fatty-acid--CoA ligase (Iso-C14:0), EC 6.2.1.2, 6.2.1.3
   ATP + CoA + fa1 => PPi + AMP + Iso-C14:0 CoA  (cytosol)

90. fatty-acid--CoA ligase (anteiso-C15:0), EC 6.2.1.2, 6.2.1.3
   ATP + CoA + fa4 => PPi + AMP + Anteiso-C15:0 CoA  (cytosol)

91. fatty-acid--CoA ligase (Iso-C15:0), EC 6.2.1.2, 6.2.1.3
   ATP + CoA + fa3 => PPi + AMP + Iso-C15:0 CoA  (cytosol)

92. fatty-acid--CoA ligase (Iso-C16:0), EC 6.2.1.2, 6.2.1.3
   ATP + CoA + fa6 => PPi + AMP + Iso-C16:0 CoA  (cytosol)

93. fatty-acid--CoA ligase (Iso-C17:0), EC 6.2.1.2, 6.2.1.3
   ATP + CoA + fa11 => PPi + AMP + Iso-C17:0 CoA  (cytosol)

94. acyl coa transferase (c18:1(c9)), EC 6.2.1.2, 6.2.1.3
   ATP + CoA + Oleate => PPi + H+ + AMP + cis-octadec-9-enoyl-coa  (cytosol)

95. b-ketoacyl synthetase (Iso-C14:0), EC 2.3.1.179, 2.3.1.41
   12 H+ + 8 NADPH + 4 Malonyl-acyl-carrierprotein- + Iso-C6:0 ACP => 4 H2O + 4 CO2 + 8 NADP + 4 ACP + Iso-C14:0 ACP  (cytosol)
   Genes: NZ_CP072018_1_424

96. b-ketoacyl synthetase (Iso-C15:0), EC 2.3.1.179, 2.3.1.41
   12 H+ + 8 NADPH + 4 Malonyl-acyl-carrierprotein- + Iso-C7:0 ACP => 4 H2O + 4 CO2 + 8 NADP + 4 ACP + iso-C15:0 ACP  (cytosol)
   Genes: NZ_CP072018_1_424

97. b-ketoacyl synthetase (C15:0), EC 2.3.1.179, 2.3.1.41
   15 H+ + 10 NADPH + 5 Malonyl-acyl-carrierprotein- + Fatty Acid (n-C5:0 ACP) => 5 H2O + 5 CO2 + 10 NADP + 5 ACP + pentadecanoyl-ACP (n-C15:0ACP)  (cytosol)
   Genes: NZ_CP072018_1_424

98. b-ketoacyl synthetase (Iso-C16:0), EC 2.3.1.179, 2.3.1.41
   15 H+ + 10 NADPH + 5 Malonyl-acyl-carrierprotein- + Iso-C6:0 ACP => 5 H2O + 5 CO2 + 10 NADP + 5 ACP + Iso-C16:0 ACP  (cytosol)
   Genes: NZ_CP072018_1_424

99. b-ketoacyl synthetase (C17:0), EC 2.3.1.179, 2.3.1.41
   18 H+ + 12 NADPH + 6 Malonyl-acyl-carrierprotein- + Fatty Acid (n-C5:0 ACP) => 6 H2O + 6 CO2 + 12 NADP + 6 ACP + heptadecanoyl-ACP (n-C17:0ACP)  (cytosol)
   Genes: NZ_CP072018_1_424

100. RXN-9548, EC 3.1.2.14
   H2O + Stearoyl-[acyl-carrier protein] => H+ + ACP + ocdca  (cytosol)

Subsystem: stearate biosynthesis IV